Fatty acid synthesis in Klebsiella pneumoniae subsp pneumoniae KPNIH6
Subsystem of AGORA2 Klebsiella pneumoniae subsp pneumoniae KPNIH6, a genome-scale metabolic model of Klebsiella pneumoniae subsp pneumoniae KPNIH6, version 2.01. It holds 137 reactions and 22 genes.
Reactions are grouped by the subsystem they have in other AGORA2 strains.

1. acyl-CoA dehydrogenase (hexanoyl-CoA) (ACOAD2f), EC 1.3.99.3
   FAD + Hexanoyl-CoA (n-C6:0CoA) <-> FADH2 + trans-Hex-2-enoyl-CoA  (cytoplasm)
   Genes: KPNIH6_RS22540 or KPNIH6_RS22550 or WP_004151338.1

2. acyl-CoA dehydrogenase (octanoyl-CoA) (ACOAD3f), EC 1.3.3.6, 1.3.8.7, 1.3.8.8
   FAD + Octanoyl-CoA (n-C8:0CoA) <-> FADH2 + trans-Oct-2-enoyl-CoA  (cytoplasm)
   Genes: KPNIH6_RS22540 or KPNIH6_RS22550 or WP_004151338.1

3. 3-hydroxyacyl-CoA dehydratase (3-hydroxyoctanoyl-CoA) (ECOAH3), EC 4.2.1.17
   (S)-3-Hydroxyoctanoyl-CoA <-> H2O + trans-Oct-2-enoyl-CoA  (cytoplasm)
   Genes: KPNIH6_RS23910 or KPNIH6_RS06030

4. acyl-CoA dehydrogenase (decanoyl-CoA) (ACOAD4f), EC 1.3.99.3
   Decanoyl-CoA (n-C10:0CoA) + FAD <-> trans-Dec-2-enoyl-CoA + FADH2  (cytoplasm)
   Genes: KPNIH6_RS22550 or KPNIH6_RS22540 or WP_004151338.1

5. 3-hydroxyacyl-CoA dehydratase (3-hydroxydecanoyl-CoA) (ECOAH4), EC 4.2.1.17
   (S)-3-Hydroxydecanoyl-CoA <-> trans-Dec-2-enoyl-CoA + H2O  (cytoplasm)
   Genes: KPNIH6_RS06030 or KPNIH6_RS23910

6. acyl-CoA dehydrogenase (dodecanoyl-CoA) (ACOAD5f), EC 1.3.3.6, 1.3.8.7, 1.3.8.8
   Dodecanoyl-CoA (n-C12:0CoA) + FAD <-> trans-Dodec-2-enoyl-CoA + FADH2  (cytoplasm)
   Genes: WP_004151338.1 or KPNIH6_RS22550 or KPNIH6_RS22540

7. 3-hydroxyacyl-CoA dehydratase (3-hydroxydodecanoyl-CoA) (ECOAH5), EC 4.2.1.17
   (S)-3-Hydroxydodecanoyl-CoA <-> trans-Dodec-2-enoyl-CoA + H2O  (cytoplasm)
   Genes: KPNIH6_RS23910 or KPNIH6_RS06030

8. 10-methyl-trans-undec-2-enoyl-ACPNAD+ oxidoreductase (A-specific) (EAR10M11x), EC 1.3.1.9
   10-methyl-trans-undec-2-enoyl-ACP + H+ + NADH -> 10-methyl-undecanoyl-ACP + NAD+  (cytoplasm)
   Genes: KPNIH6_RS08945

9. 10-methyl-undecanoyl-ACPmalonyl-[acyl-carrier-protein] C-acyltransferase (decarboxylating) (3OAS10M11), EC 2.3.1.41
   10-methyl-undecanoyl-ACP + H+ + Malonyl-[acyl-carrier protein] -> 12-methyl-3-oxo-tridecanoyl-ACP + acyl carrier protein + CO2  (cytoplasm)
   Genes: KPNIH6_RS27210 and (KPNIH6_RS27230 or KPNIH6_RS09675)

10. 12-methyl-3-oxo-tridecanoyl-ACPNADP+ oxidoreductase (3OAR12M13), EC 1.1.1.100
   12-methyl-3-oxo-tridecanoyl-ACP + H+ + NADPH <-> 12-methyl-3-hydroxy-tridecanoyl-ACP + NADP+  (cytoplasm)
   Genes: KPNIH6_RS06630 or KPNIH6_RS15765 or KPNIH6_RS12085 or KPNIH6_RS27220 or KPNIH6_RS17205

11. Fatty-acyl-ACP synthase (n-C14:0ACP), reversed (FAS140ACPrev)
   acyl carrier protein + CO2 + H2O + Myristoyl-ACP (n-C14:0ACP) + 2 NADP+ -> Dodecanoyl-ACP (n-C12:0ACP) + 3 H+ + Malonyl-[acyl-carrier protein] + 2 NADPH  (cytoplasm)

12. 3-oxoacyl-[acyl-carrier-protein] synthase (n-C14:0) (3OAS140), EC 2.3.1.41
   Dodecanoyl-ACP (n-C12:0ACP) + H+ + Malonyl-[acyl-carrier protein] -> 3-Oxotetradecanoyl-[acyl-carrier protein] + acyl carrier protein + CO2  (cytoplasm)
   Genes: ((KPNIH6_RS27230 or KPNIH6_RS09675) and KPNIH6_RS27210) or KPNIH6_RS23960

13. 3-oxoacyl-[acyl-carrier-protein] reductase (n-C14:0) (3OAR140), EC 1.1.1.100
   3-Oxotetradecanoyl-[acyl-carrier protein] + H+ + NADPH <-> (R)-3-Hydroxytetradecanoyl-[acyl-carrier protein] + NADP+  (cytoplasm)
   Genes: KPNIH6_RS06630 or KPNIH6_RS15765 or KPNIH6_RS12085 or KPNIH6_RS17205 or KPNIH6_RS27220

14. 3-hydroxyacyl-[acyl-carrier-protein] dehydratase (n-C14:0) (3HAD140), EC 4.2.1.59
   (R)-3-Hydroxytetradecanoyl-[acyl-carrier protein] -> H2O + trans-Tetradec-2-enoyl-[acyl-carrier protein]  (cytoplasm)

15. enoyl-[acyl-carrier-protein] reductase (NADH) (n-C14:0) (EAR140x), EC 1.3.1.9
   H+ + NADH + trans-Tetradec-2-enoyl-[acyl-carrier protein] -> Myristoyl-ACP (n-C14:0ACP) + NAD+  (cytoplasm)
   Genes: KPNIH6_RS08945

16. 3-oxoacyl-[acyl-carrier-protein] synthase (n-C16:0) (3OAS160), EC 2.3.1.41
   H+ + Malonyl-[acyl-carrier protein] + Myristoyl-ACP (n-C14:0ACP) -> 3-Oxohexadecanoyl-[acyl-carrier protein] + acyl carrier protein + CO2  (cytoplasm)
   Genes: (KPNIH6_RS27210 and (KPNIH6_RS09675 or KPNIH6_RS27230)) or KPNIH6_RS23960

17. 3-oxoacyl-[acyl-carrier-protein] reductase (n-C16:0) (3OAR160), EC 1.1.1.100
   3-Oxohexadecanoyl-[acyl-carrier protein] + H+ + NADPH <-> R-3-hydroxypalmitoyl-[acyl-carrier protein] + NADP+  (cytoplasm)
   Genes: KPNIH6_RS15765 or KPNIH6_RS06630 or KPNIH6_RS17205 or KPNIH6_RS27220 or KPNIH6_RS12085

18. 3-oxoacyl-[acyl-carrier-protein] synthase (n-C10:0) (3OAS100), EC 2.3.1.41
   H+ + Malonyl-[acyl-carrier protein] + Octanoyl-ACP (n-C8:0ACP) -> 3-Oxodecanoyl-[acyl-carrier protein] + acyl carrier protein + CO2  (cytoplasm)
   Genes: (KPNIH6_RS27210 and (KPNIH6_RS09675 or KPNIH6_RS27230)) or KPNIH6_RS23960

19. 3-oxoacyl-[acyl-carrier-protein] reductase (n-C10:0) (3OAR100), EC 1.1.1.100
   3-Oxodecanoyl-[acyl-carrier protein] + H+ + NADPH <-> (R)-3-Hydroxydecanoyl-[acyl-carrier protein] + NADP+  (cytoplasm)
   Genes: KPNIH6_RS27220 or KPNIH6_RS17205 or KPNIH6_RS12085 or KPNIH6_RS15765 or KPNIH6_RS06630

20. 3-hydroxyacyl-[acyl-carrier-protein] dehydratase (n-C10:0) (3HAD100), EC 4.2.1.59
   (R)-3-Hydroxydecanoyl-[acyl-carrier protein] -> H2O + trans-Dec-2-enoyl-[acyl-carrier protein]  (cytoplasm)

21. enoyl-[acyl-carrier-protein] reductase (NADH) (n-C10:0) (EAR100x), EC 1.3.1.9
   H+ + NADH + trans-Dec-2-enoyl-[acyl-carrier protein] -> Decanoyl-ACP (n-C10:0ACP) + NAD+  (cytoplasm)
   Genes: KPNIH6_RS08945

22. 3-oxoacyl-[acyl-carrier-protein] synthase (n-C12:0) (3OAS120), EC 2.3.1.41
   Decanoyl-ACP (n-C10:0ACP) + H+ + Malonyl-[acyl-carrier protein] -> 3-Oxododecanoyl-[acyl-carrier protein] + acyl carrier protein + CO2  (cytoplasm)
   Genes: ((KPNIH6_RS27230 or KPNIH6_RS09675) and KPNIH6_RS27210) or KPNIH6_RS23960

23. 3-oxoacyl-[acyl-carrier-protein] reductase (n-C12:0) (3OAR120), EC 1.1.1.100
   3-Oxododecanoyl-[acyl-carrier protein] + H+ + NADPH <-> (R)-3-Hydroxydodecanoyl-[acyl-carrier protein] + NADP+  (cytoplasm)
   Genes: KPNIH6_RS12085 or KPNIH6_RS17205 or KPNIH6_RS27220 or KPNIH6_RS15765 or KPNIH6_RS06630

24. 3-hydroxyacyl-[acyl-carrier-protein] dehydratase (n-C12:0) (3HAD120), EC 4.2.1.59
   (R)-3-Hydroxydodecanoyl-[acyl-carrier protein] -> H2O + trans-Dodec-2-enoyl-[acyl-carrier protein]  (cytoplasm)

25. enoyl-[acyl-carrier-protein] reductase (NADH) (n-C12:0) (EAR120x), EC 1.3.1.9
   H+ + NADH + trans-Dodec-2-enoyl-[acyl-carrier protein] -> Dodecanoyl-ACP (n-C12:0ACP) + NAD+  (cytoplasm)
   Genes: KPNIH6_RS08945

26. 10-methyl-dodecanoyl-ACPmalonyl-[acyl-carrier-protein] C-acyltransferase (decarboxylating) (3OAS10M12), EC 2.3.1.41
   10-methyl-dodecanoyl-ACP + H+ + Malonyl-[acyl-carrier protein] -> 12-methyl-3-oxo-tetra-decanoyl-ACP + acyl carrier protein + CO2  (cytoplasm)
   Genes: (KPNIH6_RS09675 or KPNIH6_RS27230) and KPNIH6_RS27210

27. 12-methyl-3-oxo-tetra-decanoyl-ACPNADP+ oxidoreductase (3OAR12M14), EC 1.1.1.100
   12-methyl-3-oxo-tetra-decanoyl-ACP + H+ + NADPH <-> 12-methyl-3-hydroxy-tetra-decanoyl-ACP + NADP+  (cytoplasm)
   Genes: KPNIH6_RS15765 or KPNIH6_RS06630 or KPNIH6_RS27220 or KPNIH6_RS17205 or KPNIH6_RS12085

28. 12-methyl-3-hydroxy-tetra-decanoyl-ACP hydro-lyase (3HAD12M14), EC 4.2.1.59
   12-methyl-3-hydroxy-tetra-decanoyl-ACP -> 12-methyl-trans-tetra-dec-2-enoyl-ACP + H2O  (cytoplasm)

29. 12-methyl-trans-tetra-dec-2-enoyl-ACPNAD+ oxidoreductase (A-specific) (EAR12M14x), EC 1.3.1.9
   12-methyl-trans-tetra-dec-2-enoyl-ACP + H+ + NADH -> 12-methyl-tetra-decanoyl-ACP + NAD+  (cytoplasm)
   Genes: KPNIH6_RS08945

30. 12-methyl-tetra-decanoyl-ACPmalonyl-[acyl-carrier-protein] C-acyltransferase (decarboxylating) (3OAS12M14), EC 2.3.1.41
   12-methyl-tetra-decanoyl-ACP + H+ + Malonyl-[acyl-carrier protein] -> 14-methyl-3-oxo-hexa-decanoyl-ACP + acyl carrier protein + CO2  (cytoplasm)
   Genes: KPNIH6_RS27210 and (KPNIH6_RS27230 or KPNIH6_RS09675)

31. 14-methyl-3-oxo-hexa-decanoyl-ACPNADP+ oxidoreductase (3OAR14M16), EC 1.1.1.100
   14-methyl-3-oxo-hexa-decanoyl-ACP + H+ + NADPH <-> 14-methyl-3-hydroxy-hexa-decanoyl-ACP + NADP+  (cytoplasm)
   Genes: KPNIH6_RS12085 or KPNIH6_RS27220 or KPNIH6_RS17205 or KPNIH6_RS06630 or KPNIH6_RS15765

32. 14-methyl-3-hydroxy-hexa-decanoyl-ACP hydro-lyase (3HAD14M16), EC 4.2.1.59
   14-methyl-3-hydroxy-hexa-decanoyl-ACP -> 14-methyl-trans-hexa-dec-2-enoyl-ACP + H2O  (cytoplasm)

33. 14-methyl-trans-hexa-dec-2-enoyl-ACPNAD+ oxidoreductase (A-specific) (EAR14M16x), EC 1.3.1.9
   14-methyl-trans-hexa-dec-2-enoyl-ACP + H+ + NADH -> 14-methyl-hexa-decanoyl-ACP + NAD+  (cytoplasm)
   Genes: KPNIH6_RS08945

34. 11-methyl-dodecanoyl-ACPmalonyl-[acyl-carrier-protein] C-acyltransferase (decarboxylating) (3OAS11M12), EC 2.3.1.41
   11-methyl-dodecanoyl-ACP + H+ + Malonyl-[acyl-carrier protein] -> 13-methyl-3-oxo-tetra-decanoyl-ACP + acyl carrier protein + CO2  (cytoplasm)
   Genes: (KPNIH6_RS27230 or KPNIH6_RS09675) and KPNIH6_RS27210

35. 13-methyl-3-oxo-tetra-decanoyl-ACPNADP+ oxidoreductase (3OAR13M14), EC 1.1.1.100
   13-methyl-3-oxo-tetra-decanoyl-ACP + H+ + NADPH <-> 13-methyl-3-hydroxy-tetra-decanoyl-ACP + NADP+  (cytoplasm)
   Genes: KPNIH6_RS15765 or KPNIH6_RS06630 or KPNIH6_RS27220 or KPNIH6_RS17205 or KPNIH6_RS12085

36. 13-methyl-3-hydroxy-tetra-decanoyl-ACP hydro-lyase (3HAD13M14), EC 4.2.1.59
   13-methyl-3-hydroxy-tetra-decanoyl-ACP -> 13-methyl-trans-tetra-dec-2-enoyl-ACP + H2O  (cytoplasm)

37. 13-methyl-trans-tetra-dec-2-enoyl-ACPNAD+ oxidoreductase (A-specific) (EAR13M14x), EC 1.3.1.9
   13-methyl-trans-tetra-dec-2-enoyl-ACP + H+ + NADH -> 13-methyl-tetra-decanoyl-ACP + NAD+  (cytoplasm)
   Genes: KPNIH6_RS08945

38. 13-methyl-tetra-decanoyl-ACPmalonyl-[acyl-carrier-protein] C-acyltransferase (decarboxylating) (3OAS13M14), EC 2.3.1.41
   13-methyl-tetra-decanoyl-ACP + H+ + Malonyl-[acyl-carrier protein] -> 15-methyl-3-oxo-hexa-decanoyl-ACP + acyl carrier protein + CO2  (cytoplasm)
   Genes: (KPNIH6_RS09675 or KPNIH6_RS27230) and KPNIH6_RS27210

39. 15-methyl-3-oxo-hexa-decanoyl-ACPNADP+ oxidoreductase (3OAR15M16), EC 1.1.1.100
   15-methyl-3-oxo-hexa-decanoyl-ACP + H+ + NADPH <-> 15-methyl-3-hydroxy-hexa-decanoyl-ACP + NADP+  (cytoplasm)
   Genes: KPNIH6_RS12085 or KPNIH6_RS27220 or KPNIH6_RS17205 or KPNIH6_RS06630 or KPNIH6_RS15765

40. 15-methyl-3-hydroxy-hexa-decanoyl-ACP hydro-lyase (3HAD15M16), EC 4.2.1.59
   15-methyl-3-hydroxy-hexa-decanoyl-ACP -> 15-methyl-trans-hexa-dec-2-enoyl-ACP + H2O  (cytoplasm)

41. 15-methyl-trans-hexa-dec-2-enoyl-ACPNAD+ oxidoreductase (A-specific) (EAR15M16x), EC 1.3.1.9
   15-methyl-trans-hexa-dec-2-enoyl-ACP + H+ + NADH -> 15-methyl-hexa-decanoyl-ACP + NAD+  (cytoplasm)
   Genes: KPNIH6_RS08945

42. 12-methyl-tridecanoyl-ACPmalonyl-[acyl-carrier-protein] C-acyltransferase (decarboxylating) (3OAS12M13), EC 2.3.1.41
   12-methyl-tridecanoyl-ACP + H+ + Malonyl-[acyl-carrier protein] -> 14-methyl-3-oxo-pentadecanoyl-ACP + acyl carrier protein + CO2  (cytoplasm)
   Genes: (KPNIH6_RS09675 or KPNIH6_RS27230) and KPNIH6_RS27210

43. 14-methyl-3-oxo-pentadecanoyl-ACPNADP+ oxidoreductase (3OAR14M15), EC 1.1.1.100
   14-methyl-3-oxo-pentadecanoyl-ACP + H+ + NADPH <-> 14-methyl-3-hydroxy-pentadecanoyl-ACP + NADP+  (cytoplasm)
   Genes: KPNIH6_RS12085 or KPNIH6_RS27220 or KPNIH6_RS17205 or KPNIH6_RS15765 or KPNIH6_RS06630

44. 3-oxoacyl-[acyl-carrier-protein] synthase (n-C18:0) (3OAS180), EC 2.3.1.41
   H+ + Malonyl-[acyl-carrier protein] + Palmitoyl-ACP (n-C16:0ACP) -> 3-Oxooctadecanoyl-[acyl-carrier protein] + acyl carrier protein + CO2  (cytoplasm)
   Genes: KPNIH6_RS27210 and (KPNIH6_RS27230 or KPNIH6_RS09675)

45. 3-oxoacyl-[acyl-carrier-protein] reductase (n-C18:0) (3OAR180), EC 1.1.1.100
   3-Oxooctadecanoyl-[acyl-carrier protein] + H+ + NADPH <-> (R)-3-Hydroxyoctadecanoyl-[acyl-carrier protein] + NADP+  (cytoplasm)
   Genes: KPNIH6_RS06630 or KPNIH6_RS15765 or KPNIH6_RS12085 or KPNIH6_RS17205 or KPNIH6_RS27220

46. 3-hydroxyacyl-[acyl-carrier-protein] dehydratase (n-C18:0) (3HAD180), EC 4.2.1.59
   (R)-3-Hydroxyoctadecanoyl-[acyl-carrier protein] -> H2O + trans-octadec-2-enoyl-[acyl-carrier protein]  (cytoplasm)

47. enoyl-[acyl-carrier-protein] reductase (NADH) (n-C18:0) (EAR180x), EC 1.3.1.9
   H+ + NADH + trans-octadec-2-enoyl-[acyl-carrier protein] -> NAD+ + Octadecanoyl-ACP (n-C18:0ACP)  (cytoplasm)
   Genes: KPNIH6_RS08945

48. 2-methylpropionyl-ACPmalonyl-[acyl-carrier-protein] C-acyltransferase (decarboxylating) (3OAS2M3), EC 2.3.1.41
   2-methylpropionyl-ACP,isobutyryl-ACP + H+ + Malonyl-[acyl-carrier protein] -> 4-methyl-3-oxo-pentanoyl-ACP + acyl carrier protein + CO2  (cytoplasm)
   Genes: KPNIH6_RS27210 and (KPNIH6_RS27230 or KPNIH6_RS09675)

49. 4-methyl-3-oxo-pentanoyl-ACPNADP+ oxidoreductase (3OAR4M5), EC 1.1.1.100
   4-methyl-3-oxo-pentanoyl-ACP + H+ + NADPH <-> 4-methyl-3-hydroxy-pentanoyl-ACP + NADP+  (cytoplasm)
   Genes: KPNIH6_RS06630 or KPNIH6_RS15765 or KPNIH6_RS17205 or KPNIH6_RS27220 or KPNIH6_RS12085

50. 3-methylbutanoyl-ACPmalonyl-[acyl-carrier-protein] C-acyltransferase (decarboxylating) (3OAS3M4), EC 2.3.1.41
   3-methylbutanoyl-ACP,isovaleryl-ACP + H+ + Malonyl-[acyl-carrier protein] -> 5-methyl-3-oxo-hexanoyl-ACP + acyl carrier protein + CO2  (cytoplasm)
   Genes: KPNIH6_RS27210 and (KPNIH6_RS27230 or KPNIH6_RS09675)

51. 5-methyl-3-oxo-hexanoyl-ACPNADP+ oxidoreductase (3OAR5M6), EC 1.1.1.100
   5-methyl-3-oxo-hexanoyl-ACP + H+ + NADPH <-> 5-methyl-3-hydroxy-hexanoyl-ACP + NADP+  (cytoplasm)
   Genes: KPNIH6_RS15765 or KPNIH6_RS06630 or KPNIH6_RS27220 or KPNIH6_RS17205 or KPNIH6_RS12085

52. 5-methyl-3-hydroxy-hexanoyl-ACP hydro-lyase (3HAD5M6), EC 4.2.1.59
   5-methyl-3-hydroxy-hexanoyl-ACP -> 5-methyl-trans-hex-2-enoyl-ACP + H2O  (cytoplasm)

53. 5-methyl-trans-hex-2-enoyl-ACPNAD+ oxidoreductase (A-specific) (EAR5M6x), EC 1.3.1.9
   5-methyl-trans-hex-2-enoyl-ACP + H+ + NADH -> 5-methyl-hexanoyl-ACP + NAD+  (cytoplasm)
   Genes: KPNIH6_RS08945

54. 5-methyl-hexanoyl-ACPmalonyl-[acyl-carrier-protein] C-acyltransferase (decarboxylating) (3OAS5M6), EC 2.3.1.41
   5-methyl-hexanoyl-ACP + H+ + Malonyl-[acyl-carrier protein] -> 7-methyl-3-oxo-octanoyl-ACP + acyl carrier protein + CO2  (cytoplasm)
   Genes: (KPNIH6_RS27230 or KPNIH6_RS09675) and KPNIH6_RS27210

55. 7-methyl-3-oxo-octanoyl-ACPNADP+ oxidoreductase (3OAR7M8), EC 1.1.1.100
   7-methyl-3-oxo-octanoyl-ACP + H+ + NADPH <-> 7-methyl-3-hydroxy-octanoyl-ACP + NADP+  (cytoplasm)
   Genes: KPNIH6_RS15765 or KPNIH6_RS06630 or KPNIH6_RS17205 or KPNIH6_RS27220 or KPNIH6_RS12085

56. 7-methyl-3-hydroxy-octanoyl-ACP hydro-lyase (3HAD7M8), EC 4.2.1.59
   7-methyl-3-hydroxy-octanoyl-ACP -> 7-methyl-trans-oct-2-enoyl-ACP + H2O  (cytoplasm)

57. 7-methyl-trans-oct-2-enoyl-ACPNAD+ oxidoreductase (A-specific) (EAR7M8x), EC 1.3.1.9
   7-methyl-trans-oct-2-enoyl-ACP + H+ + NADH -> 7-methyl-octanoyl-ACP + NAD+  (cytoplasm)
   Genes: KPNIH6_RS08945

58. 7-methyl-octanoyl-ACPmalonyl-[acyl-carrier-protein] C-acyltransferase (decarboxylating) (3OAS7M8), EC 2.3.1.41
   7-methyl-octanoyl-ACP + H+ + Malonyl-[acyl-carrier protein] -> 9-methyl-3-oxo-decanoyl-ACP + acyl carrier protein + CO2  (cytoplasm)
   Genes: (KPNIH6_RS09675 or KPNIH6_RS27230) and KPNIH6_RS27210

59. 9-methyl-3-oxo-decanoyl-ACPNADP+ oxidoreductase (3OAR9M10), EC 1.1.1.100
   9-methyl-3-oxo-decanoyl-ACP + H+ + NADPH <-> 9-methyl-3-hydroxy-decanoyl-ACP + NADP+  (cytoplasm)
   Genes: KPNIH6_RS17205 or KPNIH6_RS27220 or KPNIH6_RS12085 or KPNIH6_RS15765 or KPNIH6_RS06630

60. 9-methyl-3-hydroxy-decanoyl-ACP hydro-lyase (3HAD9M10), EC 4.2.1.59
   9-methyl-3-hydroxy-decanoyl-ACP -> 9-methyl-trans-dec-2-enoyl-ACP + H2O  (cytoplasm)

61. 9-methyl-trans-dec-2-enoyl-ACPNAD+ oxidoreductase (A-specific) (EAR9M10x), EC 1.3.1.9
   9-methyl-trans-dec-2-enoyl-ACP + H+ + NADH -> 9-methyl-decanoyl-ACP + NAD+  (cytoplasm)
   Genes: KPNIH6_RS08945

62. 9-methyl-decanoyl-ACPmalonyl-[acyl-carrier-protein] C-acyltransferase (decarboxylating) (3OAS9M10), EC 2.3.1.41
   9-methyl-decanoyl-ACP + H+ + Malonyl-[acyl-carrier protein] -> 11-methyl-3-oxo-dodecanoyl-ACP + acyl carrier protein + CO2  (cytoplasm)
   Genes: (KPNIH6_RS27230 or KPNIH6_RS09675) and KPNIH6_RS27210

63. 11-methyl-3-oxo-dodecanoyl-ACPNADP+ oxidoreductase (3OAR11M12), EC 1.1.1.100
   11-methyl-3-oxo-dodecanoyl-ACP + H+ + NADPH <-> 11-methyl-3-hydroxy-dodecanoyl-ACP + NADP+  (cytoplasm)
   Genes: KPNIH6_RS06630 or KPNIH6_RS15765 or KPNIH6_RS12085 or KPNIH6_RS17205 or KPNIH6_RS27220

64. 11-methyl-3-hydroxy-dodecanoyl-ACP hydro-lyase (3HAD11M12), EC 4.2.1.59
   11-methyl-3-hydroxy-dodecanoyl-ACP -> 11-methyl-trans-dodec-2-enoyl-ACP + H2O  (cytoplasm)

65. 11-methyl-trans-dodec-2-enoyl-ACPNAD+ oxidoreductase (A-specific) (EAR11M12x), EC 1.3.1.9
   11-methyl-trans-dodec-2-enoyl-ACP + H+ + NADH -> 11-methyl-dodecanoyl-ACP + NAD+  (cytoplasm)
   Genes: KPNIH6_RS08945

66. 4-methyl-3-oxo-hexanoyl-ACPmalonyl-[acyl-carrier-protein] C-acyltransferase (decarboxylating) (3OAS4M3O6), EC 2.3.1.41
   2-methylbutanoyl-ACP,2-methylbutyryl-ACP + H+ + Malonyl-[acyl-carrier protein] -> 4-methyl-3-oxo-hexanoyl-ACP + acyl carrier protein + CO2  (cytoplasm)
   Genes: (KPNIH6_RS09675 or KPNIH6_RS27230) and KPNIH6_RS27210

67. 4-methyl-3-oxo-hexanoyl-ACPNADP+ oxidoreductase (3OAR4M6), EC 1.1.1.100
   4-methyl-3-oxo-hexanoyl-ACP + H+ + NADPH <-> 4-methyl-3-hydroxy-hexanoyl-ACP + NADP+  (cytoplasm)
   Genes: KPNIH6_RS17205 or KPNIH6_RS27220 or KPNIH6_RS12085 or KPNIH6_RS15765 or KPNIH6_RS06630

68. 4-methyl-3-hydroxy-hexanoyl-ACP hydro-lyase (3HAD4M6), EC 4.2.1.59
   4-methyl-3-hydroxy-hexanoyl-ACP -> 4-methyl-trans-hex-2-enoyl-ACP + H2O  (cytoplasm)

69. 4-methyl-trans-hex-2-enoyl-ACPNAD+ oxidoreductase (A-specific) (EAR4M6x), EC 1.3.1.9
   4-methyl-trans-hex-2-enoyl-ACP + H+ + NADH -> 4-methyl-hexanoyl-ACP + NAD+  (cytoplasm)
   Genes: KPNIH6_RS08945

70. 4-methyl-hexanoyl-ACPmalonyl-[acyl-carrier-protein] C-acyltransferase (decarboxylating) (3OAS4M6), EC 2.3.1.41
   4-methyl-hexanoyl-ACP + H+ + Malonyl-[acyl-carrier protein] -> 6-methyl-3-oxo-octanoyl-ACP + acyl carrier protein + CO2  (cytoplasm)
   Genes: KPNIH6_RS27210 and (KPNIH6_RS09675 or KPNIH6_RS27230)

71. 6-methyl-3-oxo-octanoyl-ACPNADP+ oxidoreductase (3OAR6M8), EC 1.1.1.100
   6-methyl-3-oxo-octanoyl-ACP + H+ + NADPH <-> 6-methyl-3-hydroxy-octanoyl-ACP + NADP+  (cytoplasm)
   Genes: KPNIH6_RS12085 or KPNIH6_RS27220 or KPNIH6_RS17205 or KPNIH6_RS06630 or KPNIH6_RS15765

72. 6-methyl-3-hydroxy-octanoyl-ACP hydro-lyase (3HAD6M8), EC 4.2.1.59
   6-methyl-3-hydroxy-octanoyl-ACP -> 6-methyl-trans-oct-2-enoyl-ACP + H2O  (cytoplasm)

73. 6-methyl-trans-oct-2-enoyl-ACPNAD+ oxidoreductase (A-specific) (EAR6M8x), EC 1.3.1.9
   6-methyl-trans-oct-2-enoyl-ACP + H+ + NADH -> 6-methyl-octanoyl-ACP + NAD+  (cytoplasm)
   Genes: KPNIH6_RS08945

74. 6-methyl-octanoyl-ACPmalonyl-[acyl-carrier-protein] C-acyltransferase (decarboxylating) (3OAS6M8), EC 2.3.1.41
   6-methyl-octanoyl-ACP + H+ + Malonyl-[acyl-carrier protein] -> 8-methyl-3-oxo-decanoyl-ACP + acyl carrier protein + CO2  (cytoplasm)
   Genes: KPNIH6_RS27210 and (KPNIH6_RS09675 or KPNIH6_RS27230)

75. 8-methyl-3-oxo-decanoyl-ACPNADP+ oxidoreductase (3OAR8M10), EC 1.1.1.100
   8-methyl-3-oxo-decanoyl-ACP + H+ + NADPH <-> 8-methyl-3-hydroxy-decanoyl-ACP + NADP+  (cytoplasm)
   Genes: KPNIH6_RS12085 or KPNIH6_RS17205 or KPNIH6_RS27220 or KPNIH6_RS15765 or KPNIH6_RS06630

76. 8-methyl-3-hydroxy-decanoyl-ACP hydro-lyase (3HAD8M10), EC 4.2.1.59
   8-methyl-3-hydroxy-decanoyl-ACP -> 8-methyl-trans-dec-2-enoyl-ACP + H2O  (cytoplasm)

77. 8-methyl-trans-dec-2-enoyl-ACPNAD+ oxidoreductase (A-specific) (EAR8M10x), EC 1.3.1.9
   8-methyl-trans-dec-2-enoyl-ACP + H+ + NADH -> 8-methyl-decanoyl-ACP + NAD+  (cytoplasm)
   Genes: KPNIH6_RS08945

78. 8-methyl-decanoyl-ACPmalonyl-[acyl-carrier-protein] C-acyltransferase (decarboxylating) (3OAS8M10), EC 2.3.1.41
   8-methyl-decanoyl-ACP + H+ + Malonyl-[acyl-carrier protein] -> 10-methyl-3-oxo-dodecanoyl-ACP + acyl carrier protein + CO2  (cytoplasm)
   Genes: KPNIH6_RS27210 and (KPNIH6_RS09675 or KPNIH6_RS27230)

79. 10-methyl-3-oxo-dodecanoyl-ACPNADP+ oxidoreductase (3OAR10M12), EC 1.1.1.100
   10-methyl-3-oxo-dodecanoyl-ACP + H+ + NADPH <-> 10-methyl-3-hydroxy-dodecanoyl-ACP + NADP+  (cytoplasm)
   Genes: KPNIH6_RS15765 or KPNIH6_RS06630 or KPNIH6_RS17205 or KPNIH6_RS27220 or KPNIH6_RS12085

80. 10-methyl-3-hydroxy-dodecanoyl-ACP hydro-lyase (3HAD10M12), EC 4.2.1.59
   10-methyl-3-hydroxy-dodecanoyl-ACP -> 10-methyl-trans-dodec-2-enoyl-ACP + H2O  (cytoplasm)

81. 10-methyl-trans-dodec-2-enoyl-ACPNAD+ oxidoreductase (A-specific) (EAR10M12x), EC 1.3.1.9
   10-methyl-trans-dodec-2-enoyl-ACP + H+ + NADH -> 10-methyl-dodecanoyl-ACP + NAD+  (cytoplasm)
   Genes: KPNIH6_RS08945

82. 4-methyl-pentanoyl-ACPmalonyl-[acyl-carrier-protein] C-acyltransferase (decarboxylating) (3OAS4M5), EC 2.3.1.41
   4-methyl-pentanoyl-ACP + H+ + Malonyl-[acyl-carrier protein] -> 6-methyl-3-oxo-heptanoyl-ACP + acyl carrier protein + CO2  (cytoplasm)
   Genes: KPNIH6_RS27210 and (KPNIH6_RS09675 or KPNIH6_RS27230)

83. 6-methyl-3-oxo-heptanoyl-ACPNADP+ oxidoreductase (3OAR6M7), EC 1.1.1.100
   6-methyl-3-oxo-heptanoyl-ACP + H+ + NADPH <-> 6-methyl-3-hydroxy-heptanoyl-ACP + NADP+  (cytoplasm)
   Genes: KPNIH6_RS06630 or KPNIH6_RS15765 or KPNIH6_RS17205 or KPNIH6_RS27220 or KPNIH6_RS12085

84. 3-oxoacyl-[acyl-carrier-protein] synthase (n-C6:0) (3OAS60), EC 2.3.1.41
   Butyryl-ACP (n-C4:0ACP) + H+ + Malonyl-[acyl-carrier protein] -> 3-Oxohexanoyl-[acyl-carrier protein] + acyl carrier protein + CO2  (cytoplasm)
   Genes: ((KPNIH6_RS09675 or KPNIH6_RS27230) and KPNIH6_RS27210) or KPNIH6_RS23960

85. 3-oxoacyl-[acyl-carrier-protein] reductase (n-C6:0) (3OAR60), EC 1.1.1.100
   3-Oxohexanoyl-[acyl-carrier protein] + H+ + NADPH <-> (R)-3-Hydroxyhexanoyl-[acyl-carrier protein] + NADP+  (cytoplasm)
   Genes: KPNIH6_RS15765 or KPNIH6_RS06630 or KPNIH6_RS12085 or KPNIH6_RS17205 or KPNIH6_RS27220

86. 3-hydroxyacyl-[acyl-carrier-protein] dehydratase (n-C6:0) (3HAD60), EC 4.2.1.59
   (R)-3-Hydroxyhexanoyl-[acyl-carrier protein] -> H2O + trans-Hex-2-enoyl-[acyl-carrier protein]  (cytoplasm)

87. enoyl-[acyl-carrier-protein] reductase (NADH) (n-C6:0) (EAR60x), EC 1.3.1.9
   H+ + NADH + trans-Hex-2-enoyl-[acyl-carrier protein] -> Hexanoyl-ACP (n-C6:0ACP) + NAD+  (cytoplasm)
   Genes: KPNIH6_RS08945

88. 3-oxoacyl-[acyl-carrier-protein] synthase (n-C8:0) (3OAS80), EC 2.3.1.41
   H+ + Hexanoyl-ACP (n-C6:0ACP) + Malonyl-[acyl-carrier protein] -> 3-Oxooctanoyl-[acyl-carrier protein] + acyl carrier protein + CO2  (cytoplasm)
   Genes: (KPNIH6_RS27210 and (KPNIH6_RS09675 or KPNIH6_RS27230)) or KPNIH6_RS23960

89. 3-oxoacyl-[acyl-carrier-protein] reductase (n-C8:0) (3OAR80), EC 1.1.1.100
   3-Oxooctanoyl-[acyl-carrier protein] + H+ + NADPH <-> (R)-3-Hydroxyoctanoyl-[acyl-carrier protein] + NADP+  (cytoplasm)
   Genes: KPNIH6_RS15765 or KPNIH6_RS06630 or KPNIH6_RS27220 or KPNIH6_RS17205 or KPNIH6_RS12085

90. 3-hydroxyacyl-[acyl-carrier-protein] dehydratase (n-C8:0) (3HAD80), EC 4.2.1.59
   (R)-3-Hydroxyoctanoyl-[acyl-carrier protein] -> H2O + trans-Oct-2-enoyl-[acyl-carrier protein]  (cytoplasm)

91. enoyl-[acyl-carrier-protein] reductase (NADH) (n-C8:0) (EAR80x), EC 1.3.1.9
   H+ + NADH + trans-Oct-2-enoyl-[acyl-carrier protein] -> NAD+ + Octanoyl-ACP (n-C8:0ACP)  (cytoplasm)
   Genes: KPNIH6_RS08945

92. 6-methyl-heptanoyl-ACPmalonyl-[acyl-carrier-protein] C-acyltransferase (decarboxylating) (3OAS6M7), EC 2.3.1.41
   6-methyl-heptanoyl-ACP + H+ + Malonyl-[acyl-carrier protein] -> 8-methyl-3-oxo-nonanoyl-ACP + acyl carrier protein + CO2  (cytoplasm)
   Genes: KPNIH6_RS27210 and (KPNIH6_RS27230 or KPNIH6_RS09675)

93. 8-methyl-3-oxo-nonanoyl-ACPNADP+ oxidoreductase (3OAR8M9), EC 1.1.1.100
   8-methyl-3-oxo-nonanoyl-ACP + H+ + NADPH <-> 8-methyl-3-hydroxy-nonanoyl-ACP + NADP+  (cytoplasm)
   Genes: KPNIH6_RS17205 or KPNIH6_RS27220 or KPNIH6_RS12085 or KPNIH6_RS15765 or KPNIH6_RS06630

94. 8-methyl-nonanoyl-ACPmalonyl-[acyl-carrier-protein] C-acyltransferase (decarboxylating) (3OAS8M9), EC 2.3.1.41
   8-methyl-nonanoyl-ACP + H+ + Malonyl-[acyl-carrier protein] -> 10-methyl-3-oxo-undecanoyl-ACP + acyl carrier protein + CO2  (cytoplasm)
   Genes: KPNIH6_RS27210 and (KPNIH6_RS09675 or KPNIH6_RS27230)

95. 10-methyl-3-oxo-undecanoyl-ACPNADP+ oxidoreductase (3OAR10M11), EC 1.1.1.100
   10-methyl-3-oxo-undecanoyl-ACP + H+ + NADPH <-> 10-methyl-3-hydroxy-undecanoyl-ACP + NADP+  (cytoplasm)
   Genes: KPNIH6_RS12085 or KPNIH6_RS27220 or KPNIH6_RS17205 or KPNIH6_RS06630 or KPNIH6_RS15765

96. beta-ketoacyl-ACP synthase (KAS14), EC 2.3.1.41
   Acetyl-ACP + H+ + Malonyl-[acyl-carrier protein] -> acyl carrier protein + Acetoacetyl-ACP + CO2  (cytoplasm)
   Genes: (KPNIH6_RS27210 and (KPNIH6_RS09675 or KPNIH6_RS27230)) or KPNIH6_RS23960

97. 3-oxoacyl-[acyl-carrier-protein] reductase (n-C4:0) (3OAR40), EC 1.1.1.100
   Acetoacetyl-ACP + H+ + NADPH <-> (3R)-3-Hydroxyacyl-[acyl-carrier protein] + NADP+  (cytoplasm)
   Genes: KPNIH6_RS12085 or KPNIH6_RS17205 or KPNIH6_RS27220 or KPNIH6_RS15765 or KPNIH6_RS06630

98. 3-hydroxyacyl-[acyl-carrier-protein] dehydratase (n-C4:0) (3HAD40), EC 4.2.1.59
   (3R)-3-Hydroxyacyl-[acyl-carrier protein] -> But-2-enoyl-[acyl-carrier protein] + H2O  (cytoplasm)

99. enoyl-[acyl-carrier-protein] reductase (NADH) (n-C4:0) (EAR40x), EC 1.3.1.9
   But-2-enoyl-[acyl-carrier protein] + H+ + NADH -> Butyryl-ACP (n-C4:0ACP) + NAD+  (cytoplasm)
   Genes: KPNIH6_RS08945

100. 12-methyl-trans-tridec-2-enoyl-ACPNAD+ oxidoreductase (A-specific) (EAR12M13x), EC 1.3.1.9
   12-methyl-trans-tridec-2-enoyl-ACP + H+ + NADH -> 12-methyl-tridecanoyl-ACP + NAD+  (cytoplasm)
   Genes: KPNIH6_RS08945

101. 14-methyl-trans-pentadec-2-enoyl-ACPNAD+ oxidoreductase (A-specific) (EAR14M15x), EC 1.3.1.9
   14-methyl-trans-pentadec-2-enoyl-ACP + H+ + NADH -> 14-methyl-pentadecanoyl-ACP + NAD+  (cytoplasm)
   Genes: KPNIH6_RS08945

102. enoyl-[acyl-carrier-protein] reductase (NADH) (n-C16:0) (EAR160x), EC 1.3.1.9
   H+ + NADH + trans-Hexadec-2-enoyl-[acyl-carrier protein] -> NAD+ + Palmitoyl-ACP (n-C16:0ACP)  (cytoplasm)
   Genes: KPNIH6_RS08945

103. 4-methyl-trans-pent-2-enoyl-ACPNAD+ oxidoreductase (A-specific) (EAR4M5x), EC 1.3.1.9
   4-methyl-trans-pent-2-enoyl-ACP + H+ + NADH -> 4-methyl-pentanoyl-ACP + NAD+  (cytoplasm)
   Genes: KPNIH6_RS08945

104. 6-methyl-trans-hept-2-enoyl-ACPNAD+ oxidoreductase (A-specific) (EAR6M7x), EC 1.3.1.9
   6-methyl-trans-hept-2-enoyl-ACP + H+ + NADH -> 6-methyl-heptanoyl-ACP + NAD+  (cytoplasm)
   Genes: KPNIH6_RS08945

105. 8-methyl-trans-non-2-enoyl-ACPNAD+ oxidoreductase (A-specific) (EAR8M9x), EC 1.3.1.9
   8-methyl-trans-non-2-enoyl-ACP + H+ + NADH -> 8-methyl-nonanoyl-ACP + NAD+  (cytoplasm)
   Genes: KPNIH6_RS08945

106. 3-hydroxyacyl-CoA dehydratase (3-hydroxyisobutyryl-CoA) (ECOAH12), EC 4.2.1.17
   2-Methylprop-2-enoyl-CoA + H2O -> (S)-3-Hydroxyisobutyryl-CoA  (cytoplasm)
   Genes: KPNIH6_RS06030 or KPNIH6_RS23910

107. 2-Methylprop-2-enoyl-CoA (2-Methylbut-2-enoyl-CoA) (ECOAH9), EC 4.2.1.17
   2-methylcrotonoyl-CoA(4-) + H2O <-> (2S,3S)-3-hydroxy-2-methylbutanoyl-CoA(4-)  (cytoplasm)
   Genes: KPNIH6_RS23910 or KPNIH6_RS06030

108. 3-hydroxyacyl-CoA dehydrogenase (2-Methylacetoacetyl-CoA) (HACD9), EC 1.1.1.35
   (2S,3S)-3-hydroxy-2-methylbutanoyl-CoA(4-) + NAD+ <-> 2-methylacetoacetyl-CoA(4-) + H+ + NADH  (cytoplasm)
   Genes: (unknown gene and (KPNIH6_RS08010 or KPNIH6_RS23910 or KPNIH6_RS06030 or WP_071526697.1)) or KPNIH6_RS23910 or KPNIH6_RS06030 or WP_071526697.1 or KPNIH6_RS08010

109. Fatty-Acid- Coenzyme A Ligase (Tetradecanoate) (FACOAL140i), EC 6.2.1.3
   ATP + CoA + tetradecanoate (n-C14:0) -> AMP + Diphosphate + Tetradecanoyl-CoA (n-C14:0CoA)  (cytoplasm)
   Genes: WP_002910904.1 or KPNIH6_RS07470 or WP_004150815.1

110. acyl-CoA dehydrogenase (tetradecanoyl-CoA) (ACOAD6f), EC 1.3.3.6, 1.3.8.7, 1.3.8.8
   FAD + Tetradecanoyl-CoA (n-C14:0CoA) <-> FADH2 + trans-Tetradec-2-enoyl-CoA  (cytoplasm)
   Genes: KPNIH6_RS22540 or KPNIH6_RS22550 or WP_004151338.1

111. 3-hydroxyacyl-CoA dehydratase (3-hydroxytetradecanoyl-CoA) (ECOAH6), EC 4.2.1.17
   (S)-3-Hydroxytetradecanoyl-CoA <-> H2O + trans-Tetradec-2-enoyl-CoA  (cytoplasm)
   Genes: KPNIH6_RS06030 or KPNIH6_RS23910

112. C160 Fatty Acid Activation (FACOAL160i), EC 6.2.1.3
   ATP + CoA + Hexadecanoate (n-C16:0) -> AMP + Palmitoyl-CoA (n-C16:0CoA) + Diphosphate  (cytoplasm)
   Genes: WP_002910904.1 or KPNIH6_RS07470 or WP_004150815.1

113. acyl-CoA dehydrogenase (hexadecanoyl-CoA) (ACOAD7f), EC 1.3.3.6, 1.3.8.7, 1.3.8.8
   FAD + Palmitoyl-CoA (n-C16:0CoA) <-> FADH2 + trans-Hexadec-2-enoyl-CoA  (cytoplasm)
   Genes: WP_004151338.1 or KPNIH6_RS22550 or KPNIH6_RS22540

114. 3-hydroxyacyl-CoA dehydratase (3-hydroxyhexadecanoyl-CoA) (ECOAH7), EC 4.2.1.17
   (S)-3-Hydroxyhexadecanoyl-CoA <-> H2O + trans-Hexadec-2-enoyl-CoA  (cytoplasm)
   Genes: KPNIH6_RS06030 or KPNIH6_RS23910

115. Fatty-Acid- Coenzyme A Ligase (Hexadecenoate) (FACOAL161)
   ATP + CoA + Hexadecenoate (n-C16:1) <-> AMP + Hexadecenoyl-CoA (n-C16:1CoA) + Diphosphate  (cytoplasm)
   Genes: WP_004150815.1 or KPNIH6_RS07470 or WP_002910904.1

116. C180 Fatty Acid Activation (FACOAL180i), EC 6.2.1.3
   ATP + CoA + octadecanoate (n-C18:0) -> AMP + Diphosphate + Stearoyl-CoA (n-C18:0CoA)  (cytoplasm)
   Genes: WP_004150815.1 or KPNIH6_RS07470 or WP_002910904.1

117. C181 Fatty Acid Activation (FACOAL181i), EC 6.2.1.3
   ATP + CoA + octadecenoate (n-C18:1) -> AMP + Octadecenoyl-CoA (n-C18:1CoA) + Diphosphate  (cytoplasm)
   Genes: WP_004150815.1 or KPNIH6_RS07470 or WP_002910904.1

118. fatty-acid--CoA ligase (ANTEISO15) (FACOALAI15), EC 6.2.1.3
   ATP + CoA + Fatty acid (Anteiso-C15:0) <-> fa4coa,Anteiso-C15:0 CoA Anteisopentadecanoyl-CoA + AMP + Diphosphate  (cytoplasm)
   Genes: WP_002910904.1 or KPNIH6_RS07470 or WP_004150815.1

119. fatty-acid--CoA ligase (ANTEISO17) (FACOALAI17), EC 6.2.1.3
   ATP + CoA + Fatty acid (Anteiso-C17:0) <-> fa12coa,Anteiso-C17:0 CoA Anteisoheptadecanoyl-CoA + AMP + Diphosphate  (cytoplasm)
   Genes: WP_004150815.1 or KPNIH6_RS07470 or WP_002910904.1

120. fatty-acid--CoA ligase (ISO14) (FACOALI14), EC 6.2.1.3
   ATP + CoA + Fatty acid (Iso-C14:0) <-> AMP + fa1coa,Iso-C14:0 CoA Isotetradecanoyl-CoA + Diphosphate  (cytoplasm)
   Genes: KPNIH6_RS07470 or WP_004150815.1 or WP_002910904.1

121. fatty-acid--CoA ligase (ISO15) (FACOALI15), EC 6.2.1.3
   ATP + CoA + Fatty acid (Iso-C15:0) <-> AMP + fa3coa,Iso-C15:0 CoA Isopentadecanoyl-CoA + Diphosphate  (cytoplasm)
   Genes: WP_004150815.1 or KPNIH6_RS07470 or WP_002910904.1

122. fatty-acid--CoA ligase (ISO16) (FACOALI16), EC 6.2.1.3
   ATP + CoA + Fatty acid (iso-C16:0) <-> AMP + fa6coa,Iso-C16:0 CoA Isohexadecanoyl-CoA + Diphosphate  (cytoplasm)
   Genes: KPNIH6_RS07470 or WP_004150815.1 or WP_002910904.1

123. fatty-acid--CoA ligase (ISO17) (FACOALI17), EC 6.2.1.3
   ATP + CoA + Fatty acid (Iso-C17:0) <-> AMP + fa11coa, Iso-C17:0 CoA Isoheptadecanoyl-CoA + Diphosphate  (cytoplasm)
   Genes: WP_002910904.1 or KPNIH6_RS07470 or WP_004150815.1

124. 3-hydroxyacyl-CoA dehydrogenase (acetoacetyl-CoA) (HACD1), EC 1.1.1.35
   Acetoacetyl-CoA + H+ + NADH <-> (S)-3-hydroxybutanoyl-CoA(4-) + NAD+  (cytoplasm)
   Genes: (unknown gene and (KPNIH6_RS06030 or KPNIH6_RS23910 or WP_071526697.1 or KPNIH6_RS08010)) or KPNIH6_RS23910 or KPNIH6_RS06030 or WP_071526697.1 or KPNIH6_RS08010

125. 3-hydroxyacyl-CoA dehydratase (3-hydroxybutanoyl-CoA) (ECOAH1), EC 4.2.1.17
   (S)-3-hydroxybutanoyl-CoA(4-) <-> crotonoyl-CoA(4-) + H2O  (cytoplasm)
   Genes: KPNIH6_RS23910 or KPNIH6_RS06030

126. 3-hydroxyacyl-CoA dehydrogenase (3-oxohexanoyl-CoA) (HACD2), EC 1.1.1.35
   3-Oxohexanoyl-CoA + H+ + NADH <-> (S)-3-Hydroxyhexanoyl-CoA + NAD+  (cytoplasm)
   Genes: ((KPNIH6_RS08010 or KPNIH6_RS23910 or KPNIH6_RS06030 or WP_071526697.1) and unknown gene) or KPNIH6_RS08010 or WP_071526697.1 or KPNIH6_RS23910 or KPNIH6_RS06030

127. 3-hydroxyacyl-CoA dehydrogenase (3-oxooctanoyl-CoA) (HACD3), EC 1.1.1.35
   3-Oxooctanoyl-CoA + H+ + NADH <-> (S)-3-Hydroxyoctanoyl-CoA + NAD+  (cytoplasm)
   Genes: (unknown gene and (WP_071526697.1 or KPNIH6_RS06030 or KPNIH6_RS23910 or KPNIH6_RS08010)) or WP_071526697.1 or KPNIH6_RS06030 or KPNIH6_RS23910 or KPNIH6_RS08010

128. 3-hydroxyacyl-CoA dehydrogenase (3-oxodecanoyl-CoA) (HACD4), EC 1.1.1.35
   3-Oxodecanoyl-CoA + H+ + NADH <-> (S)-3-Hydroxydecanoyl-CoA + NAD+  (cytoplasm)
   Genes: ((KPNIH6_RS23910 or KPNIH6_RS06030 or WP_071526697.1 or KPNIH6_RS08010) and unknown gene) or KPNIH6_RS08010 or WP_071526697.1 or KPNIH6_RS06030 or KPNIH6_RS23910

129. 3-hydroxyacyl-CoA dehydrogenase (3-oxododecanoyl-CoA) (HACD5), EC 1.1.1.35
   3-Oxododecanoyl-CoA + H+ + NADH <-> (S)-3-Hydroxydodecanoyl-CoA + NAD+  (cytoplasm)
   Genes: (unknown gene and (WP_071526697.1 or KPNIH6_RS06030 or KPNIH6_RS23910 or KPNIH6_RS08010)) or KPNIH6_RS08010 or WP_071526697.1 or KPNIH6_RS23910 or KPNIH6_RS06030

130. 3-hydroxyacyl-CoA dehydrogenase (3-oxotetradecanoyl-CoA) (HACD6), EC 1.1.1.35
   3-Oxotetradecanoyl-CoA + H+ + NADH <-> (S)-3-Hydroxytetradecanoyl-CoA + NAD+  (cytoplasm)
   Genes: (unknown gene and (KPNIH6_RS08010 or KPNIH6_RS06030 or KPNIH6_RS23910 or WP_071526697.1)) or WP_071526697.1 or KPNIH6_RS06030 or KPNIH6_RS23910 or KPNIH6_RS08010

131. 3-hydroxyacyl-CoA dehydrogenase (3-oxohexadecanoyl-CoA) (HACD7), EC 1.1.1.35
   3-oxopalmitoyl-CoA(4-) + H+ + NADH <-> (S)-3-Hydroxyhexadecanoyl-CoA + NAD+  (cytoplasm)
   Genes: ((KPNIH6_RS08010 or WP_071526697.1 or KPNIH6_RS23910 or KPNIH6_RS06030) and unknown gene) or KPNIH6_RS06030 or KPNIH6_RS23910 or WP_071526697.1 or KPNIH6_RS08010

132. 3-hydroxyadipyl-CoA dehydrogenase (NADH) (HADPCOADH3), EC 1.1.1.35
   (3S)-3-Hydroxyadipyl-CoA + NAD+ -> H+ + NADH + 3-Oxoadipyl-CoA  (cytoplasm)
   Genes: ((KPNIH6_RS08010 or WP_071526697.1 or KPNIH6_RS23910 or KPNIH6_RS06030) and unknown gene) or KPNIH6_RS08010 or KPNIH6_RS06030 or KPNIH6_RS23910 or WP_071526697.1

133. Palmitoyl Coenzyme A Hydrolase (RE0578C)
   docosanoylcoa + H2O <-> CoA + Behenic acid + H+  (cytoplasm)
   Genes: WP_004151123.1 or KPNIH6_RS10875

134. Palmitoyl Coenzyme A Hydrolase (RE0579C), EC 3.1.2.2
   H2O + tetracosanoyl-CoA (n-C24:0CoA) <-> CoA + H+ + lignocerate  (cytoplasm)
   Genes: WP_004151123.1 or KPNIH6_RS10875

135. RE3237 (RE3237C)
   H2O + nervonyl coenzyme A <-> CoA + H+ + nervonate  (cytoplasm)
   Genes: KPNIH6_RS10875 or WP_004151123.1

136. RE3238 (RE3238C)
   11-cis-eicosenoyl-CoA + H2O <-> Eicosenoic acid + CoA + H+  (cytoplasm)
   Genes: WP_004151123.1 or KPNIH6_RS10875

137. RE3239 (RE3239C)
   cis-13-docosenoyl-CoA + H2O <-> CoA + docosenoic acid (C22:1) + H+  (cytoplasm)
   Genes: WP_004151123.1 or KPNIH6_RS10875

Genes: KPNIH6_RS27220, KPNIH6_RS17205, KPNIH6_RS12085, KPNIH6_RS15765, KPNIH6_RS06630, KPNIH6_RS27210, KPNIH6_RS09675, KPNIH6_RS27230, KPNIH6_RS23960, KPNIH6_RS22540, KPNIH6_RS22550, WP_004151338.1, KPNIH6_RS08945, KPNIH6_RS23910, KPNIH6_RS06030, WP_002910904.1, KPNIH6_RS07470, WP_004150815.1, WP_071526697.1, KPNIH6_RS08010, WP_004151123.1, KPNIH6_RS10875